Glycolysis / Gluconeogenesis;Alanine and aspartate metabolism in an organism or community that the file does not name
Subsystem of nanno_CCMP537_ori (svooss/iSO1949_N_oceanica-GEM), a genome-scale metabolic model of an organism or community that the file does not name. It holds 3 reactions and 3 genes.

1. pyruvate dehydrogenase (acetyl-transferring), EC 1.2.4.1, 2.2.1.6, 4.1.1.1
   H+ + Pyruvate + Thiamine diphosphate → 2-(alpha-Hydroxyethyl)thiamine diphosphate + CO2  (H)
   Genes: evm.model.NODE_3714_length_41776_cov_46.734798.8

2. pyruvate dehydrogenase (dihydrolipoamide acetyltransferase), chloroplast, EC 2.3.1.12, 2.3.1.168
   S-Acetyldihydrolipoamide + CoA ⇌ Acetyl-CoA + Dihydrolipoamide  (H)
   Genes: evm.model.NODE_7767_length_6036_cov_51.332172.1

3. pyruvate dehydrogenase (dihydrolipoamide acetyltransferase), EC 2.3.1.12, 2.3.1.168
   S-Acetyldihydrolipoamide + CoA ⇌ Acetyl-CoA + Dihydrolipoamide  (mitochondrion)
   Genes: evm.model.NODE_2041_length_15149_cov_35.038090.3